Transport in an organism or community that the file does not name
Subsystem of HOT1A3_Union_nogap_model_SEED_model (wosnat/HOT1A3-model), a genome-scale metabolic model of an organism or community that the file does not name. It holds 104 reactions and 60 genes.
The model file names no subsystems; reactions are grouped by the subsystem or pathway that their identifiers have in BiGG, VMH, KEGG or MetaCyc, so a group may be only a fragment of its pathway.

1. Transport of dicarboxylates extracellular, EC 2.A.56.-.-
   H+ [extracellular_0] + Fumarate [extracellular_0] => H+ [cytosol_0] + Fumarate [cytosol_0]
   Genes: ACZ81_RS11855

2. nitrite transport in via proton symport reversible
   H+ [extracellular_0] + Nitrite [extracellular_0] <=> H+ [cytosol_0] + Nitrite [cytosol_0]
   Genes: ACZ81_RS07395 or ACZ81_RS12755

3. hydrogenase (ubiquinone-8: 2 protons) (periplasm), EC 1.18.99.1
   2 H+ [cytosol_0] + H2 [cytosol_0] + Ubiquinone-8 [cytosol_0] => 2 H+ [extracellular_0] + Ubiquinol-8 [cytosol_0]
   Genes: ACZ81_RS18610 or ACZ81_RS17475

4. H2Ot5
   H2O [extracellular_0] <=> H2O [cytosol_0]
   Genes: unknown gene

5. NAD(P) transhydrogenase (periplasm), EC 1.6.1.1
   NADH [cytosol_0] + NADP [cytosol_0] + 2 H+ [extracellular_0] => NAD [cytosol_0] + NADPH [cytosol_0] + 2 H+ [cytosol_0]
   Genes: ACZ81_RS18900 or ACZ81_RS16255 or ACZ81_RS08905

6. phosphate transporting ATPase, EC 3.6.3.27, 3.A.1.7.-, 7.3.2.1
   H2O [cytosol_0] + ATP [cytosol_0] + Phosphate [extracellular_0] => ADP [cytosol_0] + 2 Phosphate [cytosol_0] + H+ [cytosol_0]
   Genes: ACZ81_RS04035

7. L-lactate reversible transport via proton symport
   H+ [extracellular_0] + L-Lactate [extracellular_0] <=> H+ [cytosol_0] + L-Lactate [cytosol_0]
   Genes: ACZ81_RS12900

8. formate transport in via proton symport
   Formate [cytosol_0] + H+ [cytosol_0] => Formate [extracellular_0] + H+ [extracellular_0]
   Genes: ACZ81_RS12755 or ACZ81_RS07395

9. Proton sodium antiport
   H+ [cytosol_0] + Na+ [extracellular_0] <=> H+ [extracellular_0] + Na+ [cytosol_0]
   Genes: ACZ81_RS01720 or ACZ81_RS02400 or ACZ81_RS18560 or ACZ81_RS02305 or ACZ81_RS00660 or ACZ81_RS10215 or ACZ81_RS00380

10. Nitrate reductase (Menaquinol-8) (periplasm)
   2 H+ [cytosol_0] + Nitrate [cytosol_0] + Menaquinol 8 [cytosol_0] => H2O [cytosol_0] + 2 H+ [extracellular_0] + Nitrite [cytosol_0] + Menaquinone 8 [cytosol_0]
   Genes: ACZ81_RS03110 or ACZ81_RS03120

11. Nitrate reductase (Ubiquinol-8) (periplasm), EC 1.7.99.4
   2 H+ [cytosol_0] + Nitrate [cytosol_0] + Ubiquinol-8 [cytosol_0] => H2O [cytosol_0] + 2 H+ [extracellular_0] + Nitrite [cytosol_0] + Ubiquinone-8 [cytosol_0]
   Genes: ACZ81_RS03120

12. O2 transport via diffusion
   O2 [extracellular_0] => O2 [cytosol_0]
   Genes: unknown gene

13. CO2 transporter via diffusion
   CO2 [extracellular_0] <=> CO2 [cytosol_0]
   Genes: unknown gene

14. Transport of succinate extracellular, EC 2.A.56.-.-
   Succinate [extracellular_0] + H+ [extracellular_0] <=> Succinate [cytosol_0] + H+ [cytosol_0]
   Genes: ACZ81_RS11855

15. oligopeptide transporting ATPase, EC 3.6.3.23, 3.A.1.5.-
   H2O [cytosol_0] + ATP [cytosol_0] + L-alanylglycine [extracellular_0] => ADP [cytosol_0] + Phosphate [cytosol_0] + H+ [cytosol_0] + L-alanylglycine [cytosol_0]
   Genes: ACZ81_RS14225

16. Dipeptide transport via ABC system (ala-thr), EC 3.A.1.5.-
   H2O [cytosol_0] + ATP [cytosol_0] + ala-L-Thr-L [extracellular_0] => ADP [cytosol_0] + Phosphate [cytosol_0] + H+ [cytosol_0] + ala-L-Thr-L [cytosol_0]
   Genes: ACZ81_RS14225

17. phosphate ABC transporter permease protein
   PPi [cytosol_0] + H+ [cytosol_0] => PPi [extracellular_0] + H+ [extracellular_0]
   Genes: ACZ81_RS04045

18. Dipeptide transport via ABC system (ala-glu), EC 3.A.1.5.-
   H2O [cytosol_0] + ATP [cytosol_0] + ala-L-glu-L [extracellular_0] => ADP [cytosol_0] + Phosphate [cytosol_0] + H+ [cytosol_0] + ala-L-glu-L [cytosol_0]
   Genes: ACZ81_RS14225

19. Na plus Proline L symporter
   L-Proline [extracellular_0] + Na+ [extracellular_0] <=> L-Proline [cytosol_0] + Na+ [cytosol_0]
   Genes: ACZ81_RS09455 or ACZ81_RS06100

20. L-proline transport in via proton symport
   H+ [extracellular_0] + L-Proline [extracellular_0] <=> H+ [cytosol_0] + L-Proline [cytosol_0]
   Genes: unknown gene

21. phosphate transport via diffusion (extracellular to periplasm)
   Phosphate [cytosol_0] <=> Phosphate [extracellular_0]
   Genes: ACZ81_RS04045

22. oligopeptide transporting ATPase, EC 3.6.3.23, 3.A.1.5.-
   H2O [cytosol_0] + ATP [cytosol_0] + Cys-Gly [extracellular_0] => ADP [cytosol_0] + Phosphate [cytosol_0] + H+ [cytosol_0] + Cys-Gly [cytosol_0]
   Genes: ACZ81_RS14225

23. transport of (r)-3-hydroxybutanoate [extraorganism-cytosol](passive)
   (R)-3-Hydroxybutanoate [extracellular_0] <=> (R)-3-Hydroxybutanoate [cytosol_0]
   Genes: ACZ81_RS07020

24. D gluconate transport via proton symport reversible
   H+ [extracellular_0] + GLCN [extracellular_0] <=> H+ [cytosol_0] + GLCN [cytosol_0]
   Genes: ACZ81_RS16635

25. Ammonia transport via diffusion
   NH3 [extracellular_0] <=> NH3 [cytosol_0]
   Genes: ACZ81_RS09175 or ACZ81_RS01820

26. oligopeptide transporting ATPase, EC 3.6.3.23, 3.A.1.5.-
   H2O [cytosol_0] + ATP [cytosol_0] + Gly-Met [extracellular_0] => ADP [cytosol_0] + Phosphate [cytosol_0] + H+ [cytosol_0] + Gly-Met [cytosol_0]
   Genes: ACZ81_RS14225

27. cytochrome-c oxidase (2 protons translocated), EC 1.9.3.1
   0.5 O2 [cytosol_0] + 4 H+ [cytosol_0] + 2 Cytochrome c2+ [cytosol_0] => H2O [cytosol_0] + 2 H+ [extracellular_0] + 2 Cytochrome c3+ [cytosol_0]
   Genes: ACZ81_RS10375 or ACZ81_RS19555 or ACZ81_RS19565

28. Hexadecanoate transport via proton symport
   H+ [extracellular_0] + Palmitate [extracellular_0] <=> H+ [cytosol_0] + Palmitate [cytosol_0]
   Genes: ACZ81_RS18815

29. oligopeptide transporting ATPase, EC 3.6.3.23, 3.A.1.5.-
   H2O [cytosol_0] + ATP [cytosol_0] + ala-L-asp-L [extracellular_0] => ADP [cytosol_0] + Phosphate [cytosol_0] + H+ [cytosol_0] + ala-L-asp-L [cytosol_0]
   Genes: ACZ81_RS14225

30. Transport of deoxycytidine extracellular
   H+ [extracellular_0] + Deoxycytidine [extracellular_0] <=> H+ [cytosol_0] + Deoxycytidine [cytosol_0]
   Genes: ACZ81_RS16765

31. Gly-Phe ABC transporters, EC 3.A.1.5.-
   H2O [cytosol_0] + ATP [cytosol_0] + Gly-Phe [extracellular_0] => ADP [cytosol_0] + Phosphate [cytosol_0] + H+ [cytosol_0] + Gly-Phe [cytosol_0]
   Genes: ACZ81_RS14225

32. Zn2 plus exporting ATPase, EC 3.6.3.5, 7.2.2.j
   H2O [cytosol_0] + ATP [cytosol_0] + Zn2+ [cytosol_0] => ADP [cytosol_0] + Phosphate [cytosol_0] + Zn2+ [extracellular_0] + H+ [cytosol_0]
   Genes: ACZ81_RS10400

33. zinc (Zn+2) transport via diffusion (extracellular to periplasm)
   Zn2+ [cytosol_0] <=> Zn2+ [extracellular_0]
   Genes: ACZ81_RS17890

34. D-xylose transport in via proton symport
   H+ [extracellular_0] + Xylose [extracellular_0] <=> H+ [cytosol_0] + Xylose [cytosol_0]
   Genes: ACZ81_RS18585

35. L-alanine transport in via proton symport
   L-Alanine [extracellular_0] + H+ [extracellular_0] <=> L-Alanine [cytosol_0] + H+ [cytosol_0]
   Genes: ACZ81_RS07230

36. Gly-Cys ABC transporters, EC 3.A.1.5.-
   H2O [cytosol_0] + ATP [cytosol_0] + Gly-Cys [extracellular_0] => ADP [cytosol_0] + Phosphate [cytosol_0] + H+ [cytosol_0] + Gly-Cys [cytosol_0]
   Genes: ACZ81_RS14225

37. Xanthine ion-coupled transport, EC 2.A.40.-.-
   H+ [extracellular_0] + XAN [extracellular_0] <=> H+ [cytosol_0] + XAN [cytosol_0]
   Genes: ACZ81_RS07865

38. oligopeptide transporting ATPase, EC 3.6.3.23, 3.A.1.5.-
   H2O [cytosol_0] + ATP [cytosol_0] + Gly-Gln [extracellular_0] => ADP [cytosol_0] + Phosphate [cytosol_0] + H+ [cytosol_0] + Gly-Gln [cytosol_0]
   Genes: ACZ81_RS14225

39. allantoin transport in via proton symport
   H+ [extracellular_0] + Allantoin [extracellular_0] <=> H+ [cytosol_0] + Allantoin [cytosol_0]
   Genes: ACZ81_RS16570

40. D alanine transport via proton symport, EC 2.A.3.1.-
   H+ [extracellular_0] + D-Alanine [extracellular_0] <=> H+ [cytosol_0] + D-Alanine [cytosol_0]
   Genes: ACZ81_RS07230

41. cytochrome-c peroxidase, EC 1.11.1.5
   H2O2 [cytosol_0] + 2 H+ [cytosol_0] + 2 Cytochrome c2+ [extracellular_0] <=> 2 H2O [cytosol_0] + 2 Cytochrome c3+ [extracellular_0]
   Genes: ACZ81_RS04440

42. D-galactose transport in via proton symport
   H+ [extracellular_0] + Galactose [extracellular_0] <=> H+ [cytosol_0] + Galactose [cytosol_0]
   Genes: ACZ81_RS15425

43. cytosine transport in via proton symport
   H+ [extracellular_0] + Cytosine [extracellular_0] <=> H+ [cytosol_0] + Cytosine [cytosol_0]
   Genes: ACZ81_RS16570

44. glycine transport in via sodium symport (periplasm)
   Glycine [extracellular_0] + Na+ [extracellular_0] <=> Glycine [cytosol_0] + Na+ [cytosol_0]
   Genes: ACZ81_RS11680

45. glycine transport in/out via proton symport, EC 2.A.3.1.-
   Glycine [extracellular_0] + H+ [extracellular_0] <=> Glycine [cytosol_0] + H+ [cytosol_0]
   Genes: unknown gene

46. Thiamine transporter
   H+ [extracellular_0] + Thiamin [extracellular_0] <=> H+ [cytosol_0] + Thiamin [cytosol_0]
   Genes: ACZ81_RS16570

47. acetoacetate transport via proton symport
   H+ [extracellular_0] + Acetoacetate [extracellular_0] <=> H+ [cytosol_0] + Acetoacetate [cytosol_0]
   Genes: ACZ81_RS12435

48. Butyrate transport via proton symport reversible
   H+ [extracellular_0] + Butyrate [extracellular_0] <=> H+ [cytosol_0] + Butyrate [cytosol_0]
   Genes: ACZ81_RS12435

49. Na plus transporting ATPase, EC 3.6.3.7, 7.2.2.1, 7.2.2.3
   H2O [cytosol_0] + ATP [cytosol_0] + Na+ [cytosol_0] => ADP [cytosol_0] + Phosphate [cytosol_0] + H+ [cytosol_0] + Na+ [extracellular_0]
   Genes: ACZ81_RS15915 or ACZ81_RS04605 or ACZ81_RS04600

50. Gly-Try ABC transporters, EC 3.A.1.5.-
   H2O [cytosol_0] + ATP [cytosol_0] + Gly-Tyr [extracellular_0] => ADP [cytosol_0] + Phosphate [cytosol_0] + H+ [cytosol_0] + Gly-Tyr [cytosol_0]
   Genes: ACZ81_RS14225

51. sulfate transporting ATPase, EC 3.6.3.25
   H2O [cytosol_0] + ATP [cytosol_0] + Sulfate [extracellular_0] => ADP [cytosol_0] + Phosphate [cytosol_0] + Sulfate [cytosol_0] + H+ [cytosol_0]
   Genes: ACZ81_RS09660

52. sulfate transport in via proton symport, EC 2.A.53.-.-
   Sulfate [extracellular_0] + H+ [extracellular_0] <=> Sulfate [cytosol_0] + H+ [cytosol_0]
   Genes: ACZ81_RS03105

53. ATP phosphohydrolase ferric ion transporting, EC 3.6.3.30, 7.2.2.e
   H2O [cytosol_0] + ATP [cytosol_0] + fe3 [extracellular_0] => ADP [cytosol_0] + Phosphate [cytosol_0] + H+ [cytosol_0] + fe3 [cytosol_0]
   Genes: unknown gene

54. Tetradecanoate transport via proton symport
   H+ [extracellular_0] + Myristic acid [extracellular_0] <=> H+ [cytosol_0] + Myristic acid [cytosol_0]
   Genes: ACZ81_RS18815

55. manganese transport in via proton symport, EC 2.A.55.-.-
   Mn2+ [extracellular_0] + H+ [extracellular_0] => Mn2+ [cytosol_0] + H+ [cytosol_0]
   Genes: ACZ81_RS15530

56. cobalt (Co+2) transport via diffusion (extracellular to periplasm)
   Co2+ [cytosol_0] <=> Co2+ [extracellular_0]
   Genes: ACZ81_RS03485 or ACZ81_RS07150

57. chloride (Cl-1) transport via diffusion (extracellular to periplasm)
   Cl- [cytosol_0] <=> Cl- [extracellular_0]
   Genes: ACZ81_RS15510

58. oligopeptide transporting ATPase, EC 3.6.3.23, 3.A.1.5.-
   H2O [cytosol_0] + ATP [cytosol_0] + Ala-Leu [extracellular_0] => ADP [cytosol_0] + Phosphate [cytosol_0] + H+ [cytosol_0] + Ala-Leu [cytosol_0]
   Genes: ACZ81_RS14225

59. oligopeptide transporting ATPase, EC 3.6.3.23
   H2O [cytosol_0] + ATP [cytosol_0] + gly-asp-L [extracellular_0] => ADP [cytosol_0] + Phosphate [cytosol_0] + H+ [cytosol_0] + gly-asp-L [cytosol_0]
   Genes: ACZ81_RS14225

60. Hypoxanthine ion-coupled transport
   H+ [extracellular_0] + HYXN [extracellular_0] <=> H+ [cytosol_0] + HYXN [cytosol_0]
   Genes: ACZ81_RS07825

61. Dipeptide transport via ABC system (gly-pro-L), EC 3.A.1.5.-
   H2O [cytosol_0] + ATP [cytosol_0] + gly-pro-L [extracellular_0] => ADP [cytosol_0] + Phosphate [cytosol_0] + H+ [cytosol_0] + gly-pro-L [cytosol_0]
   Genes: ACZ81_RS14225

62. cytochrome-c oxidase (H+/e- = 2), EC 1.9.3.1
   0.5 O2 [cytosol_0] + 6 H+ [cytosol_0] + 2 Cytochrome c2+ [cytosol_0] => H2O [cytosol_0] + 4 H+ [extracellular_0] + 2 Cytochrome c3+ [cytosol_0]
   Genes: ACZ81_RS19565 or ACZ81_RS19570 or ACZ81_RS19555 or ACZ81_RS10375

63. Gly-Leu ABC transporters, EC 3.A.1.5.-
   H2O [cytosol_0] + ATP [cytosol_0] + Gly-Leu [extracellular_0] => ADP [cytosol_0] + Phosphate [cytosol_0] + H+ [cytosol_0] + Gly-Leu [cytosol_0]
   Genes: ACZ81_RS14225

64. choline transport via proton symport (periplasm)
   H+ [extracellular_0] + Choline [extracellular_0] <=> H+ [cytosol_0] + Choline [cytosol_0]
   Genes: ACZ81_RS16025

65. Dipeptide transport via ABC system (gly-glu)
   H2O [cytosol_0] + ATP [cytosol_0] + gly-glu-L [extracellular_0] => ADP [cytosol_0] + Phosphate [cytosol_0] + H+ [cytosol_0] + gly-glu-L [cytosol_0]
   Genes: ACZ81_RS14225

66. oligopeptide transporting ATPase, EC 3.6.3.23, 3.A.1.5.-
   H2O [cytosol_0] + ATP [cytosol_0] + Ala-Gln [extracellular_0] => ADP [cytosol_0] + Phosphate [cytosol_0] + H+ [cytosol_0] + Ala-Gln [cytosol_0]
   Genes: ACZ81_RS14225

67. Uracil permease, EC 2.A.40.-.-
   H+ [extracellular_0] + Uracil [extracellular_0] <=> H+ [cytosol_0] + Uracil [cytosol_0]
   Genes: ACZ81_RS16570

68. Dipeptide transport via ABC system (met-ala), EC 3.A.1.5.-
   H2O [cytosol_0] + ATP [cytosol_0] + met-L-ala-L [extracellular_0] => ADP [cytosol_0] + Phosphate [cytosol_0] + H+ [cytosol_0] + met-L-ala-L [cytosol_0]
   Genes: ACZ81_RS14225

69. Dipeptide transport via ABC system (gly-asn), EC 3.A.1.5.-
   H2O [cytosol_0] + ATP [cytosol_0] + gly-asn-L [extracellular_0] => ADP [cytosol_0] + Phosphate [cytosol_0] + H+ [cytosol_0] + gly-asn-L [cytosol_0]
   Genes: ACZ81_RS14225

70. Octadecanoate transport via proton symport
   H+ [extracellular_0] + ocdca [extracellular_0] <=> H+ [cytosol_0] + ocdca [cytosol_0]
   Genes: ACZ81_RS18815

71. Methanol diffusion
   Methanol [extracellular_0] <=> Methanol [cytosol_0]
   Genes: unknown gene

72. oligopeptide transporting ATPase, EC 3.6.3.23, 3.A.1.5.-
   H2O [cytosol_0] + ATP [cytosol_0] + Ala-His [extracellular_0] => ADP [cytosol_0] + Phosphate [cytosol_0] + H+ [cytosol_0] + Ala-His [cytosol_0]
   Genes: ACZ81_RS14225

73. L lysine transport out via proton antiport reversible
   L-Lysine [cytosol_0] + H+ [extracellular_0] <=> L-Lysine [extracellular_0] + H+ [cytosol_0]
   Genes: ACZ81_RS11490

74. Heme transport via ABC system
   Heme [extracellular_0] + ATP [cytosol_0] + H2O [cytosol_0] <=> H+ [cytosol_0] + ADP [cytosol_0] + Heme [cytosol_0] + Phosphate [cytosol_0]
   Genes: unknown gene

75. HISt2
   L-Histidine [extracellular_0] + H+ [extracellular_0] <=> L-Histidine [cytosol_0] + H+ [cytosol_0]
   Genes: unknown gene

76. THRt2
   L-Threonine [extracellular_0] + H+ [extracellular_0] <=> L-Threonine [cytosol_0] + H+ [cytosol_0]
   Genes: unknown gene

77. L-asparagine transport in via proton symport
   L-Asparagine [extracellular_0] + H+ [extracellular_0] <=> H+ [cytosol_0] + L-Asparagine [cytosol_0]
   Genes: unknown gene

78. Nicotinate transport Plasma membrane
   Niacin [extracellular_0] <=> Niacin [cytosol_0]
   Genes: unknown gene

79. L-methionine reversible transport via proton symport
   H+ [extracellular_0] + L-Methionine [extracellular_0] <=> L-Methionine [cytosol_0] + H+ [cytosol_0]
   Genes: unknown gene

80. L-glutamine reversible transport via proton symport
   L-Glutamine [extracellular_0] + H+ [extracellular_0] <=> L-Glutamine [cytosol_0] + H+ [cytosol_0]
   Genes: unknown gene

81. ARGt2
   H+ [extracellular_0] + L-Arginine [extracellular_0] <=> H+ [cytosol_0] + L-Arginine [cytosol_0]
   Genes: unknown gene

82. TYRt6, EC 2.A.3.1.-
   L-Tyrosine [extracellular_0] + H+ [extracellular_0] <=> H+ [cytosol_0] + L-Tyrosine [cytosol_0]
   Genes: unknown gene

83. SERt2, EC 2.A.42.-.-
   L-Serine [extracellular_0] + H+ [extracellular_0] <=> H+ [cytosol_0] + L-Serine [cytosol_0]
   Genes: unknown gene

84. Pantothenate reversible transport via proton symport
   PAN [extracellular_0] + H+ [extracellular_0] <=> H+ [cytosol_0] + PAN [cytosol_0]
   Genes: unknown gene

85. PHEt6, EC 2.A.3.1.-
   H+ [extracellular_0] + L-Phenylalanine [extracellular_0] <=> L-Phenylalanine [cytosol_0] + H+ [cytosol_0]
   Genes: unknown gene

86. GLUt2
   L-Glutamate [extracellular_0] + H+ [extracellular_0] <=> L-Glutamate [cytosol_0] + H+ [cytosol_0]
   Genes: unknown gene

87. L-cysteine reversible transport via proton symport
   L-Cysteine [extracellular_0] + H+ [extracellular_0] <=> L-Cysteine [cytosol_0] + H+ [cytosol_0]
   Genes: unknown gene

88. Aspartate-H+ symport
   H+ [extracellular_0] + L-Aspartate [extracellular_0] <=> H+ [cytosol_0] + L-Aspartate [cytosol_0]
   Genes: unknown gene

89. riboflavin transport in via proton symport
   Riboflavin [extracellular_0] + H+ [extracellular_0] <=> Riboflavin [cytosol_0] + H+ [cytosol_0]
   Genes: unknown gene

90. S adenosylmethionine permease SAM3
   H+ [extracellular_0] + S-Adenosyl-L-methionine [extracellular_0] <=> S-Adenosyl-L-methionine [cytosol_0] + H+ [cytosol_0]
   Genes: unknown gene

91. Pyridoxal transport
   Pyridoxal [extracellular_0] <=> Pyridoxal [cytosol_0]
   Genes: unknown gene

92. Biotin uptake
   H+ [extracellular_0] + BIOT [extracellular_0] <=> H+ [cytosol_0] + BIOT [cytosol_0]
   Genes: unknown gene

93. L-tryptophan transport in via proton symport, EC 2.A.3.1.-
   H+ [extracellular_0] + L-Tryptophan [extracellular_0] <=> H+ [cytosol_0] + L-Tryptophan [cytosol_0]
   Genes: unknown gene

94. Cob(1)alamin transport via ABC system (periplasm), EC 3.6.3.33
   Cbl [extracellular_0] + ATP [cytosol_0] + H2O [cytosol_0] <=> Cbl [cytosol_0] + ADP [cytosol_0] + H+ [cytosol_0] + Phosphate [cytosol_0]
   Genes: unknown gene

95. Transport of putrescine extracellular
   H+ [extracellular_0] + Putrescine [extracellular_0] <=> H+ [cytosol_0] + Putrescine [cytosol_0]
   Genes: unknown gene

96. Branched chain amino acid:H+ symporter (Leucine)
   H+ [extracellular_0] + L-Leucine [extracellular_0] <=> H+ [cytosol_0] + L-Leucine [cytosol_0]
   Genes: unknown gene

97. Branched chain amino acid:H+ symporter (Isoleucine)
   H+ [extracellular_0] + L-Isoleucine [extracellular_0] <=> L-Isoleucine [cytosol_0] + H+ [cytosol_0]
   Genes: unknown gene

98. spermidine transport in via proton antiport
   Spermidine [cytosol_0] + H+ [extracellular_0] <=> H+ [cytosol_0] + Spermidine [extracellular_0]
   Genes: unknown gene

99. folate transport via proton simport
   Folate [extracellular_0] + H+ [extracellular_0] <=> H+ [cytosol_0] + Folate [cytosol_0]
   Genes: unknown gene

100. L-valine transport in via proton symport
   L-Valine [extracellular_0] + H+ [extracellular_0] <=> H+ [cytosol_0] + L-Valine [cytosol_0]
   Genes: unknown gene

101. Copper transporting ATPase, EC 3.6.3.-, 3.6.3.4, 3.A.3.-.-
   H2O [cytosol_0] + ATP [cytosol_0] + Cu2+ [cytosol_0] => ADP [cytosol_0] + Phosphate [cytosol_0] + Cu2+ [extracellular_0] + H+ [cytosol_0]
   Genes: ACZ81_RS20710 or ACZ81_RS20210

102. Copper transport via ABC system
   H2O [cytosol_0] + ATP [cytosol_0] + Cu2+ [extracellular_0] => ADP [cytosol_0] + Phosphate [cytosol_0] + Cu2+ [cytosol_0] + H+ [cytosol_0]
   Genes: ACZ81_RS20210 or ACZ81_RS20710

103. Mg2 plus importing ATPase, EC 3.6.3.2, 7.2.2.m
   H2O [cytosol_0] + ATP [cytosol_0] + Mg [extracellular_0] => ADP [cytosol_0] + Phosphate [cytosol_0] + H+ [cytosol_0] + Mg [cytosol_0]
   Genes: unknown gene

104. magnesium transport in/out via permease (no H+), EC 1.A.35.-.-
   Mg [cytosol_0] <=> Mg [extracellular_0]
   Genes: ACZ81_RS07150 or ACZ81_RS00640 or ACZ81_RS03705 or ACZ81_RS00790 or ACZ81_RS03485

Genes: ACZ81_RS11855, ACZ81_RS07395, ACZ81_RS12755, ACZ81_RS18610, ACZ81_RS17475, ACZ81_RS18900, ACZ81_RS16255, ACZ81_RS08905, ACZ81_RS04035, ACZ81_RS12900, ACZ81_RS20710, ACZ81_RS20210, ACZ81_RS01720, ACZ81_RS02400, ACZ81_RS18560, ACZ81_RS02305, ACZ81_RS00660, ACZ81_RS10215, ACZ81_RS00380, ACZ81_RS03110, ACZ81_RS03120, ACZ81_RS14225, ACZ81_RS04045, ACZ81_RS09455, ACZ81_RS06100, ACZ81_RS07020, ACZ81_RS16635, ACZ81_RS09175, ACZ81_RS01820, ACZ81_RS10375, ACZ81_RS19555, ACZ81_RS19565, ACZ81_RS18815, ACZ81_RS16765, ACZ81_RS10400, ACZ81_RS18585, ACZ81_RS07230, ACZ81_RS07865, ACZ81_RS16570, ACZ81_RS04440, ACZ81_RS15425, ACZ81_RS11680, ACZ81_RS12435, ACZ81_RS15915, ACZ81_RS04605, ACZ81_RS04600, ACZ81_RS09660, ACZ81_RS15530, ACZ81_RS03485, ACZ81_RS07150, ACZ81_RS15510, ACZ81_RS07825, ACZ81_RS00640, ACZ81_RS03705, ACZ81_RS00790, ACZ81_RS03105, ACZ81_RS19570, ACZ81_RS16025, ACZ81_RS11490, ACZ81_RS17890